Reactions with no subsystem in Clostridium acetobutylicum ATCC 824 (part 1 of 2)
Subsystem of Clostridium_acetobutylicum_ATCC_824_SEED_model (marcelo-nd/bacarena_DF), a genome-scale metabolic model of Clostridium acetobutylicum ATCC 824. It holds 190 reactions and 9 genes.

- H2O + 1-Acyl-sn-glycero-3-phosphoethanolamine hexadec-9-enoyl <-> H+ + Glycerophosphoethanolamine + hexadecenoate in the cytosol_0. Lysophospholipase L1 (2-acylglycerophosphoethanolamine, n-C16:1) (periplasm) (EC 3.1.1.5), encoded by fig|272562.61.peg.137.
- H2O + 2-Acyl-sn-glycero-3-phosphoethanolamine dodecanoyl <-> H+ + Glycerophosphoethanolamine + ddca in the cytosol_0. Lysophospholipase L2 (2-acylglycerophosphoethanolamine, n-C12:0) (EC 3.1.1.5), encoded by fig|272562.61.peg.137.
- H2O + L-2-Lysophosphatidylethanolamine <-> H+ + Glycerophosphoethanolamine + octadecenoate in the cytosol_0. Lysophospholipase L1 (2-acylglycerophosphoethanolamine, n-C18:1) (periplasm) (EC 3.1.1.5), encoded by fig|272562.61.peg.137.
- H2O + 2-Acyl-sn-glycero-3-phosphoethanolamine (n-C16:0) <-> H+ + Palmitate + Glycerophosphoethanolamine in the cytosol_0. Lysophospholipase L2 (2-acylglycerophosphoethanolamine, n-C16:0) (EC 3.1.1.5), encoded by fig|272562.61.peg.137.
- H2O + 1-hexadecanoyl-sn-glycerol 3-phosphate <-> 2 H+ + Glycerol-3-phosphate + Palmitate in the cytosol_0. Lysophospholipase L1 (2-acylglycerophosphotidate, n-C16:0) (periplasm) (EC 3.1.1.5), encoded by fig|272562.61.peg.137.
- H2O + 2-dodecanoyl-sn-glycerol 3-phosphate <-> 2 H+ + Glycerol-3-phosphate + ddca in the cytosol_0. Lysophospholipase L2 (2-acylglycerophosphotidate, n-C12:0) (EC 3.1.1.5), encoded by fig|272562.61.peg.137.
- H2O + 1-dodecanoyl-sn-glycerol 3-phosphate <-> H+ + Glycerol-3-phosphate + ddca in the cytosol_0. Lysophospholipase L1 (2-acylglycerophosphotidate, n-C12:0) (periplasm) (EC 3.1.1.5), encoded by fig|272562.61.peg.137.
- H2O + 2-octadec-11-enoyl-sn-glycerol 3-phosphate <-> 2 H+ + Glycerol-3-phosphate + octadecenoate in the cytosol_0. Lysophospholipase L2 (2-acylglycerophosphotidate, n-C18:1) (EC 3.1.1.5), encoded by fig|272562.61.peg.137.
- H2O + Glycerophosphoglycerol <-> H+ + Glycerol-3-phosphate + Glycerol in the cytosol_0. Glycerophosphodiester phosphodiesterase (Glycerophosphoglycerol) (EC 3.1.4.46), encoded by fig|272562.61.peg.16.
- H2O + 1-octadec-11-enoyl-sn-glycerol 3-phosphate <-> 2 H+ + Glycerol-3-phosphate + octadecenoate in the cytosol_0. Lysophospholipase L1 (2-acylglycerophosphotidate, n-C18:1) (periplasm) (EC 3.1.1.5), encoded by fig|272562.61.peg.137.
- H2O + 2-octadecanoyl-sn-glycerol 3-phosphate <-> 2 H+ + Glycerol-3-phosphate + ocdca in the cytosol_0. Lysophospholipase L2 (2-acylglycerophosphotidate, n-C18:0) (EC 3.1.1.5), encoded by fig|272562.61.peg.137.
- H2O + 1-octadecanoyl-sn-glycerol 3-phosphate <-> H+ + Glycerol-3-phosphate + ocdca in the cytosol_0. Lysophospholipase L1 (2-acylglycerophosphotidate, n-C18:0) (periplasm) (EC 3.1.1.5), encoded by fig|272562.61.peg.137.
- H2O + 2-hexadec-9-enoyl-sn-glycerol 3-phosphate <-> 2 H+ + Glycerol-3-phosphate + hexadecenoate in the cytosol_0. Lysophospholipase L2 (2-acylglycerophosphotidate, n-C16:1) (EC 3.1.1.5), encoded by fig|272562.61.peg.137.
- H2O + 2-hexadecanoyl-sn-glycerol 3-phosphate <-> 2 H+ + Glycerol-3-phosphate + Palmitate in the cytosol_0. Lysophospholipase L2 (2-acylglycerophosphotidate, n-C16:0) (EC 3.1.1.5), encoded by fig|272562.61.peg.137.
- H2O + 2-tetradecanoyl-sn-glycerol 3-phosphate <-> 2 H+ + Glycerol-3-phosphate + Myristic acid in the cytosol_0. Lysophospholipase L2 (2-acylglycerophosphotidate, n-C14:0) (EC 3.1.1.5), encoded by fig|272562.61.peg.137.
- H2O + 1-hexadec-9-enoyl-sn-glycerol 3-phosphate <-> 2 H+ + Glycerol-3-phosphate + hexadecenoate in the cytosol_0. Lysophospholipase L1 (2-acylglycerophosphotidate, n-C16:1) (periplasm) (EC 3.1.1.5), encoded by fig|272562.61.peg.137.
- H2O + 1-tetradecanoyl-sn-glycerol 3-phosphate <-> H+ + Glycerol-3-phosphate + Myristic acid in the cytosol_0. Lysophospholipase L1 (2-acylglycerophosphotidate, n-C14:0) (periplasm) (EC 3.1.1.5), encoded by fig|272562.61.peg.137.
- Glycerol-3-phosphate + fa12coa -> CoA + 1-anteisoheptadecanoyl-sn-glycerol 3-phosphate in the cytosol_0. anteisoheptadecanoyl-glycerol-3-phosphate O-acyltransferase (EC 2.3.1.15), encoded by unknown gene.
- 1-anteisoheptadecanoyl-sn-glycerol 3-phosphate + fa12coa -> CoA + 1,2-dianteisoheptadecanoyl-sn-glycerol 3-phosphate + H+ in the cytosol_0. anteisoheptadecanoyl-1-acylglycerol-3-phosphate O-acyltransferase (EC 2.3.1.51), encoded by unknown gene.
- 1,2-dianteisoheptadecanoyl-sn-glycerol 3-phosphate + ADP -> 1,2-Dianteisoheptadecanoyl-sn-glycerol + ATP in the cytosol_0. anteisoheptadecanoyl-Diacylglycerol kinase (EC 2.7.1.107), encoded by unknown gene.
- UDP-glucose + 1,2-Dianteisoheptadecanoyl-sn-glycerol -> Monoglucosyl-1,2 dianteisoheptadecanoylglycerol + UDP in the cytosol_0. anteisoheptadecanoyl-UDP-glucosyltransferase (monoglucosyl), encoded by unknown gene.
- UDP-glucose + Monoglucosyl-1,2 dianteisoheptadecanoylglycerol -> Diglucosyl-1,2 dianteisoheptadecanoylglycerol + UDP in the cytosol_0. anteisoheptadecanoyl-UDP-glucosyltransferase (diglucosyl), encoded by unknown gene.
- Diglucosyl-1,2 dianteisoheptadecanoylglycerol + 24 CDPglycerol -> Anteisoheptadecanoyllipoteichoic acid (n=24), linked, unsubstituted + 24 H+ + 24 CMP in the cytosol_0. anteisoheptadecanoyl-lipoteichoic acid synthesis (n=24), linked, unsubstituted (EC 2.7.8.12), encoded by unknown gene.
- Anteisoheptadecanoyllipoteichoic acid (n=24), linked, unsubstituted + 24 UDP-glucose -> 24 UDP + Anteisoheptadecanoyllipoteichoic acid (n=24), linked, glucose substituted in the cytosol_0. anteisoheptadecanoyl-lipoteichoic acid synthesis (n=24), linked, glucose substituted (EC 2.4.1.52), encoded by unknown gene.
- 0.148326 L-Asparagine + 0.00180606 Bactoprenyl diphosphate + 0.00858713 Stearoylcardiolipin (B. subtilis) + Protein biosynthesis + 0.00793966 Co2+ + 0.00180606 Stearoyllipoteichoic acid (n=24), linked, unsubstituted + 0.261005 L-Glutamine + 0.00793966 2-Demethylmenaquinone 8 + RNA transcription + 0.00180606 glycerol teichoic acid (n=45), linked, glucose substituted + 0.409331 Glycine + 0.00793966 NADP + 0.00180606 glycerol teichoic acid (n=45), linked, unsubstituted + 0.00793966 Pyridoxal phosphate + 0.00858713 Diisoheptadecanoylphosphatidylethanolamine + DNA replication + 0.00793966 CoA + 0.00793966 S-Adenosyl-L-methionine + 0.113498 L-Methionine + 0.00793966 FAD + 0.00793966 Tetrahydrofolate + 0.270429 L-Isoleucine + 0.0185705 TTP + 0.00180606 Stearoyllipoteichoic acid (n=24), linked, glucose substituted + 0.00793966 Calomide + 0.00180606 glycerol teichoic acid (n=45), linked, D-ala substituted + 0.148326 L-Aspartate + 0.00793966 Fe2+ + 0.00180606 Anteisoheptadecanoyllipoteichoic acid (n=24), linked, N-acetyl-D-glucosamine + 0.00793966 Zn2+ + 0.00793966 5-Methyltetrahydrofolate + 0.0282247 UTP + 0.00793966 Siroheme + 0.00180606 Isoheptadecanoyllipoteichoic acid (n=24), linked, glucose substituted + 0.00858713 Phosphatidylglycerol dioctadecanoyl + 0.00793966 Mg + 0.00858713 Dianteisoheptadecanoylphosphatidylethanolamine + 0.307716 L-Valine + 0.00180606 tcam + 0.00180606 Isoheptadecanoyllipoteichoic acid (n=24), linked, N-acetyl-D-glucosamine + 0.00793966 Cu2+ + 0.00180606 Isoheptadecanoyllipoteichoic acid (n=24), linked, D-alanine substituted + 0.00858713 Dianteisoheptadecanoylphosphatidylglycerol + 0.216753 L-Serine + 0.323695 L-Lysine + 0.00858713 Anteisoheptadecanoylcardiolipin (B. subtilis) + 0.00793966 Menaquinone 8 + 0.0261242 CTP + 0.00858713 Diisoheptadecanoylphosphatidylglycerol + 41.2914 ATP + 0.176189 L-Phenylalanine + 0.00793966 Putrescine + 0.00793966 NAD + 0.00793966 Spermidine + 0.0185705 dATP + 0.0083082 dGTP + 0.056954 L-Cysteine + 0.34746 L-Leucine + 0.00793966 10-Formyltetrahydrofolate + 0.00180606 Stearoyllipoteichoic acid (n=24), linked, D-alanine substituted + 0.00793966 Riboflavin + 0.00793966 Cl- + 0.11104 L-Tyrosine + 0.0544956 L-Tryptophan + 0.00793966 Mn2+ + 0.0424026 GTP + 0.00180606 Stearoyllipoteichoic acid (n=24), linked, N-acetyl-D-glucosamine + 0.00858713 Isoheptadecanoylcardiolipin (B. subtilis) + 0.161028 L-Proline + 0.00180606 Peptidoglycan polymer (n subunits) + 0.0819482 L-Histidine + 0.00180606 Anteisoheptadecanoyllipoteichoic acid (n=24), linked, D-alanine substituted + 0.00793966 GSH + 0.00793966 K+ + 0.00793966 Ubiquinone-8 + 0.00858713 phosphatidylethanolamine dioctadecanoyl + 0.00793966 Heme + 0.267561 L-Alanine + 0.00793966 Sulfate + 0.00180606 Anteisoheptadecanoyllipoteichoic acid (n=24), linked, unsubstituted + 0.261005 L-Glutamate + 0.00793966 Ca2+ + 0.186842 L-Threonine + 0.00793966 TPP + 0.00793966 ACP + 0.00180606 Anteisoheptadecanoyllipoteichoic acid (n=24), linked, glucose substituted + 0.00180606 Isoheptadecanoyllipoteichoic acid (n=24), linked, unsubstituted + 0.0083082 dCTP + 41.257 H+ + 0.193398 L-Arginine + 0.00793966 fe3 -> 41.257 ADP + 45.354 H2O + 0.00793966 Cobinamide + 41.2491 Phosphate + 0.00793966 apo-ACP + 0.00722423 Peptidoglycan polymer (n-1 subunits) + 0.00793966 Dimethylbenzimidazole + Biomass + 0.184904 PPi in the cytosol_0. GramPositiveBiomass auto biomass, no gene assigned.
- Undecaprenyl-diphospho-N-acetylmuramoyl--N-acetylglucosamine-L-ala-D-glu-meso-2-6-diaminopimeloyl-D-ala-D-ala + Peptidoglycan polymer (n-1 subunits) <-> Bactoprenyl diphosphate + Peptidoglycan polymer (n subunits) in the cytosol_0. Peptidoglycan subunit synthesis, encoded by fig|272562.61.peg.79.
- Prenol-45n teichoic acid-alanine substituted + Peptidoglycan polymer (n-1 subunits) -> glycerol teichoic acid (n=45), linked, D-ala substituted + Undecaprenylphosphate + H+ in the cytosol_0. Teichoic acid (D-alanine substituted) export (EC 3.6.3.40), encoded by unknown gene.
- Peptidoglycan polymer (n-1 subunits) + Prenol-45n teichoic acid -> H+ + glycerol teichoic acid (n=45), linked, unsubstituted + Undecaprenylphosphate in the cytosol_0. Teichoic acid (unsubstituted) export (EC 3.6.3.40), encoded by unknown gene.
- Peptidoglycan polymer (n-1 subunits) + Prenol-45n teichoic acid-glucose substituted -> H+ + glycerol teichoic acid (n=45), linked, glucose substituted + Undecaprenylphosphate in the cytosol_0. Teichoic acid (glucose substituted) export (EC 3.6.3.40), encoded by unknown gene.
- 24 ATP + Anteisoheptadecanoyllipoteichoic acid (n=24), linked, unsubstituted + 24 D-Alanine -> 48 H+ + Anteisoheptadecanoyllipoteichoic acid (n=24), linked, D-alanine substituted + 24 PPi + 24 AMP in the cytosol_0. anteisoheptadecanoyl-lipoteichoic acid synthesis (n=24), unlinked, D-alanine substituted, encoded by unknown gene.
- Anteisoheptadecanoyllipoteichoic acid (n=24), linked, unsubstituted + 24 UDP-N-acetylglucosamine -> Anteisoheptadecanoyllipoteichoic acid (n=24), linked, N-acetyl-D-glucosamine + 24 UDP in the cytosol_0. anteisoheptadecanoyl-lipoteichoic acid synthesis (n=24), linked, N-acetylglucosamine substituted (EC 2.7.8.-), encoded by unknown gene.
- CTP + 1,2-dianteisoheptadecanoyl-sn-glycerol 3-phosphate -> CDP-1,2-dianteisoheptadecanoylglycerol + H+ + PPi in the cytosol_0. anteisoheptadecanoyl-phosphatidate cytidylyltransferase (EC 2.7.7.41), encoded by unknown gene.
- L-Serine + CDP-1,2-dianteisoheptadecanoylglycerol -> CMP + Dianteisoheptadecanoylphosphatidylserine + 2 H+ in the cytosol_0. anteisoheptadecanoyl-CDPdiacylglycerol-serine O-phosphatidyltransferase (EC 2.7.8.8), encoded by unknown gene.
- 2 H+ + Dianteisoheptadecanoylphosphatidylserine -> Dianteisoheptadecanoylphosphatidylethanolamine + CO2 in the cytosol_0. anteisoheptadecanoyl-phosphatidylserine decarboxylase (EC 4.1.1.65), encoded by unknown gene.
- CDP-1,2-dianteisoheptadecanoylglycerol + Glycerol-3-phosphate -> Dianteisoheptadecanoylphosphatidylglycerophosphate + CMP in the cytosol_0. anteisoheptadecanoyl-CDPdiacylglycerol:sn-glycerol-3-phosphate 3-phosphatidyltransferase (EC 2.7.8.5), encoded by unknown gene.
- H2O + Dianteisoheptadecanoylphosphatidylglycerophosphate -> H+ + Dianteisoheptadecanoylphosphatidylglycerol + Phosphate in the cytosol_0. anteisoheptadecanoyl-Phosphatidylglycerophosphate phosphohydrolase (EC 3.1.3.27), encoded by unknown gene.
- 2 Dianteisoheptadecanoylphosphatidylglycerol -> Glycerol + Anteisoheptadecanoylcardiolipin (B. subtilis) in the cytosol_0. anteisoheptadecanoyl-cardiolipin synthase, encoded by unknown gene.
- Glycerol-3-phosphate + fa11coa -> 1-isoheptadecanoyl-sn-glycerol 3-phosphate + CoA in the cytosol_0. isoheptadecanoyl-glycerol-3-phosphate O-acyltransferase (EC 2.3.1.15), encoded by unknown gene.
- 1-isoheptadecanoyl-sn-glycerol 3-phosphate + fa11coa -> CoA + 1,2-diisoheptadecanoyl-sn-glycerol 3-phosphate + H+ in the cytosol_0. isoheptadecanoyl-1-acylglycerol-3-phosphate O-acyltransferase (EC 2.3.1.51), encoded by unknown gene.
- CTP + 1,2-diisoheptadecanoyl-sn-glycerol 3-phosphate -> H+ + CDP-1,2-diisoheptadecanoylglycerol + PPi in the cytosol_0. isoheptadecanoyl-phosphatidate cytidylyltransferase (EC 2.7.7.41), encoded by unknown gene.
- CDP-1,2-diisoheptadecanoylglycerol + L-Serine -> 2 H+ + Diisoheptadecanoylphosphatidylserine + CMP in the cytosol_0. isoheptadecanoyl-CDPdiacylglycerol-serine O-phosphatidyltransferase (EC 2.7.8.8), encoded by unknown gene.
- Diisoheptadecanoylphosphatidylserine + 2 H+ -> CO2 + Diisoheptadecanoylphosphatidylethanolamine in the cytosol_0. isoheptadecanoyl-phosphatidylserine decarboxylase (EC 4.1.1.65), encoded by unknown gene.
- CDP-1,2-diisoheptadecanoylglycerol + Glycerol-3-phosphate -> CMP + Diisoheptadecanoylphosphatidylglycerophosphate in the cytosol_0. isoheptadecanoyl-CDPdiacylglycerol:sn-glycerol-3-phosphate 3-phosphatidyltransferase (EC 2.7.8.5), encoded by unknown gene.
- H2O + Diisoheptadecanoylphosphatidylglycerophosphate -> H+ + Diisoheptadecanoylphosphatidylglycerol + Phosphate in the cytosol_0. isoheptadecanoyl-Phosphatidylglycerophosphate phosphohydrolase (EC 3.1.3.27), encoded by unknown gene.
- 2 Diisoheptadecanoylphosphatidylglycerol -> Glycerol + Isoheptadecanoylcardiolipin (B. subtilis) in the cytosol_0. isoheptadecanoyl-cardiolipin synthase, encoded by unknown gene.
- ADP + 1,2-diisoheptadecanoyl-sn-glycerol 3-phosphate -> 1,2-Diisoheptadecanoyl-sn-glycerol + ATP in the cytosol_0. isoheptadecanoyl-Diacylglycerol kinase (EC 2.7.1.107), encoded by unknown gene.
- UDP-glucose + 1,2-Diisoheptadecanoyl-sn-glycerol -> UDP + Monoglucosyl-1,2 diisoheptadecanoylglycerol in the cytosol_0. isoheptadecanoyl-UDP-glucosyltransferase (monoglucosyl), encoded by unknown gene.
- UDP-glucose + Monoglucosyl-1,2 diisoheptadecanoylglycerol -> UDP + Diglucosyl-1,2 diisoheptadecanoylglycerol in the cytosol_0. isoheptadecanoyl-UDP-glucosyltransferase (diglucosyl), encoded by unknown gene.
- 24 CDPglycerol + Diglucosyl-1,2 diisoheptadecanoylglycerol -> 24 H+ + Isoheptadecanoyllipoteichoic acid (n=24), linked, unsubstituted + 24 CMP in the cytosol_0. isoheptadecanoyl-lipoteichoic acid synthesis (n=24), linked, unsubstituted (EC 2.7.8.12), encoded by unknown gene.
- Isoheptadecanoyllipoteichoic acid (n=24), linked, unsubstituted + 24 UDP-N-acetylglucosamine -> Isoheptadecanoyllipoteichoic acid (n=24), linked, N-acetyl-D-glucosamine + 24 UDP in the cytosol_0. isoheptadecanoyl-lipoteichoic acid synthesis (n=24), linked, N-acetylglucosamine substituted (EC 2.7.8.-), encoded by unknown gene.
- Isoheptadecanoyllipoteichoic acid (n=24), linked, unsubstituted + 24 D-Alanine + 24 ATP -> 24 PPi + 24 AMP + 48 H+ + Isoheptadecanoyllipoteichoic acid (n=24), linked, D-alanine substituted in the cytosol_0. isoheptadecanoyl-lipoteichoic acid synthesis (n=24), unlinked, D-alanine substituted, encoded by unknown gene.
- 24 UDP-glucose + Isoheptadecanoyllipoteichoic acid (n=24), linked, unsubstituted -> Isoheptadecanoyllipoteichoic acid (n=24), linked, glucose substituted + 24 UDP in the cytosol_0. isoheptadecanoyl-lipoteichoic acid synthesis (n=24), linked, glucose substituted (EC 2.4.1.52), encoded by unknown gene.
- H2O + 2-Acyl-sn-glycero-3-phosphoethanolamine tetradecanoyl <-> H+ + Glycerophosphoethanolamine + Myristic acid in the cytosol_0. Lysophospholipase L2 (2-acylglycerophosphoethanolamine, n-C14:0) (EC 3.1.1.5), encoded by fig|272562.61.peg.137.
- H2O + 2-Acyl-sn-glycero-3-phosphoethanolamine octadec-11-enoyl <-> H+ + Glycerophosphoethanolamine + octadecenoate in the cytosol_0. Lysophospholipase L2 (2-acylglycerophosphoethanolamine, n-C18:1) (EC 3.1.1.5), encoded by fig|272562.61.peg.137.
- H2O + 2-Acyl-sn-glycero-3-phosphoethanolamine (n-C18:0) <-> H+ + Glycerophosphoethanolamine + ocdca in the cytosol_0. Lysophospholipase L2 (2-acylglycerophosphoethanolamine, n-C18:0) (EC 3.1.1.5), encoded by fig|272562.61.peg.137.
- H2O + 1-Acyl-sn-glycero-3-phosphoethanolamine tetradecanoyl <-> H+ + Glycerophosphoethanolamine + Myristic acid in the cytosol_0. Lysophospholipase L1 (2-acylglycerophosphoethanolamine, n-C14:0) (periplasm) (EC 3.1.1.5), encoded by fig|272562.61.peg.137.
- H2O + 1-Acyl-sn-glycero-3-phosphoethanolamine dodecanoyl <-> H+ + Glycerophosphoethanolamine + ddca in the cytosol_0. Lysophospholipase L1 (2-acylglycerophosphoethanolamine, n-C12:0) (periplasm) (EC 3.1.1.5), encoded by fig|272562.61.peg.137.
- H2O + 1-Acyl-sn-glycero-3-phosphoethanolamine hexadecanoyl <-> H+ + Palmitate + Glycerophosphoethanolamine in the cytosol_0. Lysophospholipase L1 (2-acylglycerophosphoethanolamine, n-C16:0) (periplasm) (EC 3.1.1.5), encoded by fig|272562.61.peg.137.
- H2O + 1-Acyl-sn-glycero-3-phosphoglycerol hexadecanoyl <-> H+ + Palmitate + Glycerophosphoglycerol in the cytosol_0. Lysophospholipase L1 (2-acylglycerophosphoglycerol, n-C16:0) (periplasm) (EC 3.1.1.5), encoded by fig|272562.61.peg.137.
- H2O + 2-Acyl-sn-glycero-3-phosphoglycerol hexadecanoyl <-> H+ + Palmitate + Glycerophosphoglycerol in the cytosol_0. Lysophospholipase L2 (2-acylglycerophosphoglycerol, n-C16:0) (EC 3.1.1.5), encoded by fig|272562.61.peg.137.
- H2O + 1-Acyl-sn-glycero-3-phosphoglycerol hexadec-9-enoyl <-> H+ + Glycerophosphoglycerol + hexadecenoate in the cytosol_0. Lysophospholipase L1 (2-acylglycerophosphoglycerol, n-C16:1) (periplasm) (EC 3.1.1.5), encoded by fig|272562.61.peg.137.
- H2O + 2-Acyl-sn-glycero-3-phosphoglycerol dodecanoyl <-> H+ + ddca + Glycerophosphoglycerol in the cytosol_0. Lysophospholipase L2 (2-acylglycerophosphoglycerol, n-C12:0) (EC 3.1.1.5), encoded by fig|272562.61.peg.137.
- H2O + 1-Acyl-sn-glycero-3-phosphoglycerol dodecanoyl <-> H+ + ddca + Glycerophosphoglycerol in the cytosol_0. Lysophospholipase L1 (2-acylglycerophosphoglycerol, n-C12:0) (periplasm) (EC 3.1.1.5), encoded by fig|272562.61.peg.137.
- H2O + 1-Acyl-sn-glycero-3-phosphoglycerol octadecanoyl <-> H+ + ocdca + Glycerophosphoglycerol in the cytosol_0. Lysophospholipase L1 (2-acylglycerophosphoglycerol, n-C18:0) (periplasm) (EC 3.1.1.5), encoded by fig|272562.61.peg.137.
- H2O + 2-Acyl-sn-glycero-3-phosphoglycerol octadecanoyl <-> H+ + ocdca + Glycerophosphoglycerol in the cytosol_0. Lysophospholipase L2 (2-acylglycerophosphoglycerol, n-C18:0) (EC 3.1.1.5), encoded by fig|272562.61.peg.137.
- 3 H+ + ocdca + L-2-Lysophosphatidylethanolamine -> H2O + phosphatidylethanolamine dioctadecanoyl in the cytosol_0. Phospholipase A2 (phosphatidylethanolamine, n-C18:0) (periplasm) (EC 3.1.1.4), encoded by unknown gene.
- 1-Acyl-sn-glycero-3-phosphoglycerol octadecanoyl + ocdca + H+ -> H2O + Phosphatidylglycerol dioctadecanoyl in the cytosol_0. Phospholipase A2 (phosphatidylglycerol, n-C18:0) (periplasm) (EC 3.1.1.4), encoded by unknown gene.
- 2 Phosphatidylglycerol dioctadecanoyl -> Stearoylcardiolipin (B. subtilis) + Glycerol in the cytosol_0. stearoyl-cardiolipin synthase, encoded by unknown gene.
- H+ + 2-octadecanoyl-sn-glycerol 3-phosphate + ocdca -> H2O + 1,2-dioctadecanoyl-sn-glycerol 3-phosphate in the cytosol_0. Phospholipase A1 (phosphatidate, n-C18:0) (periplasm) (EC 3.1.1.32), encoded by unknown gene.
- 1,2-dioctadecanoyl-sn-glycerol 3-phosphate + ADP -> 1,2-Diacyl-sn-glycerol dioctadecanoyl + ATP in the cytosol_0. diacylglycerol kinase (n-C18:0) (EC 2.7.1.107), encoded by unknown gene.
- UDP-glucose + 1,2-Diacyl-sn-glycerol dioctadecanoyl -> Monoglucosyl-1,2 distearoylglycerol + UDP in the cytosol_0. stearoyl-UDP-glucosyltransferase (monoglucosyl), encoded by unknown gene.
- Monoglucosyl-1,2 distearoylglycerol + UDP-glucose -> UDP + Diglucosyl-1,2 distearoylglycerol in the cytosol_0. stearoyl-UDP-glucosyltransferase (diglucosyl), encoded by unknown gene.
- Diglucosyl-1,2 distearoylglycerol + 24 CDPglycerol -> 24 H+ + Stearoyllipoteichoic acid (n=24), linked, unsubstituted + 24 CMP in the cytosol_0. stearoyl-lipoteichoic acid synthesis (n=24), linked, unsubstituted (EC 2.7.8.12), encoded by unknown gene.
- 24 D-Alanine + 24 ATP + Stearoyllipoteichoic acid (n=24), linked, unsubstituted -> 24 PPi + 24 AMP + 48 H+ + Stearoyllipoteichoic acid (n=24), linked, D-alanine substituted in the cytosol_0. stearoyl-lipoteichoic acid synthesis (n=24), unlinked, D-alanine substituted, encoded by unknown gene.
- 24 UDP-N-acetylglucosamine + Stearoyllipoteichoic acid (n=24), linked, unsubstituted -> 24 UDP + Stearoyllipoteichoic acid (n=24), linked, N-acetyl-D-glucosamine in the cytosol_0. stearoyl-lipoteichoic acid synthesis (n=24), linked, N-acetylglucosamine substituted (EC 2.7.8.-), encoded by unknown gene.
- Stearoyllipoteichoic acid (n=24), linked, unsubstituted + 24 UDP-glucose -> Stearoyllipoteichoic acid (n=24), linked, glucose substituted + 24 UDP in the cytosol_0. stearoyl-lipoteichoic acid synthesis (n=24), linked, glucose substituted (EC 2.4.1.52), encoded by unknown gene.
- H2O + 1-Acyl-sn-glycero-3-phosphoglycerol tetradec-7-enoyl <-> H+ + Glycerophosphoglycerol + tetradecenoate in the cytosol_0. Lysophospholipase L1 (2-acylglycerophosphoglycerol, n-C14:1) (periplasm) (EC 3.1.1.5), encoded by fig|272562.61.peg.137.
- H2O + 2-Acyl-sn-glycero-3-phosphoglycerol tetradecanoyl <-> H+ + Glycerophosphoglycerol + Myristic acid in the cytosol_0. Lysophospholipase L2 (2-acylglycerophosphoglycerol, n-C14:0) (EC 3.1.1.5), encoded by fig|272562.61.peg.137.
- H2O + 2-Acyl-sn-glycero-3-phosphoglycerol octadec-11-enoyl <-> H+ + Glycerophosphoglycerol + octadecenoate in the cytosol_0. Lysophospholipase L2 (2-acylglycerophosphoglycerol, n-C18:1) (EC 3.1.1.5), encoded by fig|272562.61.peg.137.
- H2O + 1-Acyl-sn-glycero-3-phosphoglycerol tetradecanoyl <-> H+ + Glycerophosphoglycerol + Myristic acid in the cytosol_0. Lysophospholipase L1 (2-acylglycerophosphoglycerol, n-C14:0) (periplasm) (EC 3.1.1.5), encoded by fig|272562.61.peg.137.